One subsystem of Path2Models BMID000000142119, a genome-scale metabolic model of Leptolyngbya sp. PCC 7376: 2 reactions and 2 genes.
The model assigns no subsystems; reactions are grouped by the KEGG pathway of their KEGG reaction, so a group may be only a fragment of its pathway. Arrows are two-way because the pipeline did not curate directions.

reaction | equation | compartment | EC | gene rule | PMID
L-Phenylalanine:2-oxoglutarate aminotransferase | 2-oxoglutarate + L-phenylalanine ⇌ keto-phenylpyruvate + L-glutamate | intracellular | 2.6.1.1, 2.6.1.24, 2.6.1.42, 2.6.1.5, 2.6.1.57, 2.6.1.58, 2.6.1.60, 2.6.1.7, 2.6.1.9 | Lepto7376_4295 or Lepto7376_4294 | -
L-phenylalanine:pyruvate aminotransferase | pyruvate + L-phenylalanine ⇌ keto-phenylpyruvate + L-alanine zwitterion | intracellular | 2.6.1.58 | Lepto7376_4294 or Lepto7376_4295 | -

Subsystem: Tropane, piperidine and pyridine alkaloid biosynthesis